Carbon fixation in photosynthetic organisms in Amycolatopsis mediterranei (strain U-32)
Subsystem of Path2Models BMID000000141093, a genome-scale metabolic model of Amycolatopsis mediterranei (strain U-32). It holds 22 reactions and 44 genes.
The model assigns no subsystems; reactions are grouped by the KEGG pathway of their KEGG reaction, so a group may be only a fragment of its pathway. Arrows are two-way because the pipeline did not curate directions.

reaction | equation | compartment | EC | gene rule | PMID
D-fructose-1,6-bisphosphate D-glyceraldehyde-3-phosphate-lyase (glycerone-phosphate-forming) | D-fructofuranose 1,6-bisphosphate(4-) <-> D-glyceraldehyde 3-phosphate + glycerone phosphate | intracellular | 4.1.2.13 | AMED_3923 or AMED_9110 or MetaCyc_GCZN_3905_MONOMER or MetaCyc_GCZN_7187_MONOMER or MetaCyc_GCZN_9036_MONOMER | -
D-glyceraldehyde-3-phosphate:NAD+ oxidoreductase (phosphorylating) | H(+) + NADH(2-) + 3-phosphonato-D-glyceroyl phosphate(4-) <-> D-glyceraldehyde 3-phosphate + NAD(+) + phosphate | intracellular | 1.2.1.12, 1.2.1.13, 1.2.1.59 | AMED_2798 | -
D-glyceraldehyde-3-phosphate aldose-ketose-isomerase | glycerone phosphate <-> D-glyceraldehyde 3-phosphate | intracellular | 5.3.1.1 | AMED_2800 or MetaCyc_GCZN_2796_MONOMER | -
Sedoheptulose-7-phosphate:D-glyceraldehyde-3-phosphate glycolaldehyde transferase | sedoheptulose 7-phosphate(2-) + D-glyceraldehyde 3-phosphate <-> D-xylulose 5-phosphate(2-) + D-ribose 5-phosphate | intracellular | 2.2.1.1 | AMED_0651 or AMED_0652 or AMED_2262 or AMED_2263 or AMED_2809 or MetaCyc_GCZN_660_MONOMER or MetaCyc_GCZN_661_MONOMER or MetaCyc_GCZN_2261_MONOMER or MetaCyc_GCZN_2262_MONOMER or MetaCyc_GCZN_2805_MONOMER | -
D-ribose-5-phosphate aldose-ketose-isomerase | D-ribulose 5-phosphate(2-) <-> D-ribose 5-phosphate | intracellular | 5.3.1.20, 5.3.1.6 | AMED_6811 or MetaCyc_GCZN_6754_MONOMER | -
D-Ribulose-5-phosphate 3-epimerase | D-xylulose 5-phosphate(2-) <-> D-ribulose 5-phosphate(2-) | intracellular | 5.1.3.1 | AMED_2771 or MetaCyc_GCZN_2767_MONOMER | -
D-Fructose 6-phosphate:D-glyceraldehyde-3-phosphate glycolaldehyde transferase | D-xylulose 5-phosphate(2-) + D-erythrose 4-phosphate(2-) <-> D-glyceraldehyde 3-phosphate + beta-D-fructofuranose 6-phosphate(2-) | intracellular | 2.2.1.1 | AMED_0651 or AMED_0652 or AMED_2262 or AMED_2263 or AMED_2809 or MetaCyc_GCZN_660_MONOMER or MetaCyc_GCZN_661_MONOMER or MetaCyc_GCZN_2261_MONOMER or MetaCyc_GCZN_2262_MONOMER or MetaCyc_GCZN_2805_MONOMER | -
D-Xylulose 5-phosphate D-glyceraldehyde-3-phosphate-lyase (adding phosphate; acetyl-phosphate-forming) | H2O + acetyl phosphate(2-) + D-glyceraldehyde 3-phosphate <-> D-xylulose 5-phosphate(2-) + phosphate | intracellular | 4.1.2.22, 4.1.2.9 | AMED_5477 or AMED_6575 or MetaCyc_GCZN_5446_MONOMER or MetaCyc_GCZN_6518_MONOMER | -
D-glyceraldehyde-3-phosphate:NADP+ oxidoreductase (phosphorylating) | H(+) + 3-phosphonato-D-glyceroyl phosphate(4-) + NADPH <-> NADP(+) + D-glyceraldehyde 3-phosphate + phosphate | intracellular | 1.2.1.13, 1.2.1.59 | AMED_2798 or MetaCyc_GCZN_2794_MONOMER | -
(S)-malate:NADP+ oxidoreductase | H(+) + oxaloacetate + NADPH <-> NADP(+) + (S)-malate | intracellular | 1.1.1.299, 1.1.1.82 | AMED_4640 or MetaCyc_GCZN_252_MONOMER or MetaCyc_GCZN_4612_MONOMER | -
(S)-malate:NAD+ oxidoreductase | H(+) + NADH(2-) + oxaloacetate <-> NAD(+) + (S)-malate | intracellular | 1.1.1.299, 1.1.1.37, 1.1.1.38 | AMED_4640 | -
(S)-malate:NAD+ oxidoreductase (decarboxylating) | NAD(+) + (S)-malate <-> NADH(2-) + CO(2) + pyruvate | intracellular | 1.1.1.38, 1.1.1.39, 1.1.1.40, 4.1.1.3 | AMED_7961 or AMED_8523 or MetaCyc_GCZN_252_MONOMER or MetaCyc_GCZN_4612_MONOMER or MetaCyc_GCZN_7893_MONOMER or MetaCyc_GCZN_8449_MONOMER | -
ATP:oxaloacetate carboxy-lyase (transphosphorylating;phosphoenolpyruvate-forming) | CO(2) + ADP + phosphoenolpyruvate <-> ATP + oxaloacetate | intracellular | 4.1.1.49 | AMED_9253 or MetaCyc_GCZN_9179_MONOMER | -
phosphate:oxaloacetate carboxy-lyase (adding phosphate;phosphoenolpyruvate-forming) | H(+) + oxaloacetate + phosphate <-> CO(2) + H2O + phosphoenolpyruvate | intracellular | 4.1.1.31 | AMED_9253 | -
(S)-Malate:NADP+ oxidoreductase(oxaloacetate-decarboxylating) | CO(2) + pyruvate + NADPH <-> NADP(+) + (S)-malate | intracellular | 1.1.1.38, 1.1.1.39, 1.1.1.40, 4.1.1.3 | MetaCyc_GCZN_252_MONOMER or MetaCyc_GCZN_4612_MONOMER or MetaCyc_GCZN_7893_MONOMER or MetaCyc_GCZN_8449_MONOMER | -
ATP:pyruvate,phosphate phosphotransferase | pyruvate + ATP + phosphate <-> H(+) + diphosphate(3-) + AMP + phosphoenolpyruvate | intracellular | 2.7.9.1 | MetaCyc_GCZN_5392_MONOMER | -
L-Aspartate:2-oxoglutarate aminotransferase | oxaloacetate + L-glutamate <-> 2-oxoglutarate + L-aspartate(1-) | intracellular | 2.6.1.1 | MetaCyc_GCZN_9005_MONOMER | -
L-Alanine:2-oxoglutarate aminotransferase | pyruvate + L-glutamate <-> 2-oxoglutarate + L-alanine zwitterion | intracellular | 2.6.1.2 | AMED_7939 | -
D-Fructose-1,6-bisphosphate 1-phosphohydrolase | H2O + D-fructofuranose 1,6-bisphosphate(4-) <-> beta-D-fructofuranose 6-phosphate(2-) + phosphate | intracellular | 3.1.3.11 | AMED_8059 or AMED_2460 or MetaCyc_GCZN_7989_MONOMER | -
D-fructose-6-phosphate D-erythrose-4-phosphate-lyase (adding phosphate; acetyl-phosphate-forming) | H2O + D-erythrose 4-phosphate(2-) + acetyl phosphate(2-) <-> beta-D-fructofuranose 6-phosphate(2-) + phosphate | intracellular | 4.1.2.22, 4.1.2.9 | MetaCyc_GCZN_6518_MONOMER | -
Sedoheptulose 1,7-bisphosphate D-glyceraldehyde-3-phosphate-lyase | D-erythrose 4-phosphate(2-) + glycerone phosphate <-> sedoheptulose 1,7-bisphosphate(4-) | intracellular | 4.1.2.-, 4.1.2.13 | AMED_3923 or AMED_9110 | -
ATP:3-phospho-D-glycerate 1-phosphotransferase | 3-phosphonato-D-glyceroyl phosphate(4-) + ADP <-> 3-phospho-D-glycerate + ATP | intracellular | 2.7.2.3 | AMED_2799 or MetaCyc_GCZN_2795_MONOMER | -